Candidatus_Phaeomarinobacter_ectocarpi (AuReMe/HoloInteract): peptidoglycan biosynthesis II (staphylococci)
Organism: an organism or community that the file does not name
3 reactions and 3 genes.
The model file names no subsystems; reactions are grouped by the subsystem or pathway that their identifiers have in BiGG, VMH, KEGG or MetaCyc, so a group may be only a fragment of its pathway.

reaction | equation | compartment | EC | gene rule | PMID
6.3.2.10-RXN: UDP-N-acetylmuramoyl-L-alanyl-D-glutamyl-L-lysine:alanyl-D-alanine | UDP-N-acetyl-α-D-muramoyl-L-alanyl-γ-D-glutamyl-L-lysine + D-alanyl-D-alanine + ATP -> H+ + UDP-N-acetyl-α-D-muramoyl-L-alanyl-γ-D-glutamyl-L-lysyl-D-alanyl-D-alanine + phosphate + ADP | cytosol | - | BSI__Pflu_U_BE1__k141_173029_376 | -
RXN-8975: MraY transferase | UDP-N-acetyl-α-D-muramoyl-L-alanyl-γ-D-glutamyl-L-lysyl-D-alanyl-D-alanine + di-trans,octa-cis-undecaprenyl phosphate <-> Und-PP-Mur2Ac-L-Ala-γ-D-Glu-L-Lys-D-Ala-D-Ala + UMP | cytosol | - | BSI__Pflu_U_BE1__k141_173029_375 | -
RXN-8976: MurG transferase | Und-PP-Mur2Ac-L-Ala-γ-D-Glu-L-Lys-D-Ala-D-Ala + UDP-N-acetyl-α-D-glucosamine <-> H+ + Und-PP-β-D-GlcNAc-(1->4)-MurNAc-L-Ala-γ-D-Glu-L-Lys-D-Ala-D-Ala + UDP | cytosol | - | BSI__Pflu_U_BE1__k141_173029_372 | -